One subsystem of EMBL GEMs Virgibacillus massiliensis Vm 5, a genome-scale metabolic model of Virgibacillus massiliensis Vm 5: 3 reactions.
The model file names no subsystems; reactions are grouped by the subsystem or pathway that their identifiers have in BiGG, VMH, KEGG or MetaCyc, so a group may be only a fragment of its pathway.

reaction | equation | compartment | EC | gene rule | PMID
FAO11 | ATP + 8 CoA + 6 FAD + 7 H2O + Hexadecenoate (n-C16:1) + 7 NAD+ => 8 Acetyl-CoA + AMP + 6 FADH2 + 7 H+ + 7 NADH + Diphosphate | cytosol | - | - | -
Fatty acid oxidation (n-C16:0) | ATP + 8 CoA + 7 FAD + 7 H2O + Hexadecanoate (n-C16:0) + 7 NAD+ => 8 Acetyl-CoA + AMP + 7 FADH2 + 7 H+ + 7 NADH + Diphosphate | cytosol | - | - | -
Fatty acid oxidation (octadecanoate) | ATP + 9 CoA + 8 FAD + 8 H2O + 8 NAD+ + Octadecanoate (n-C18:0) => 9 Acetyl-CoA + AMP + 8 FADH2 + 8 H+ + 8 NADH + Diphosphate | cytosol | - | - | -

Subsystem: Fatty Acid Metabolism